# Monobactam biosynthesis - Clostridium botulinum F Langeland
KEGG pathway cbf00261
Organism: Clostridium botulinum F Langeland (Prokaryotes > Bacteria > Clostridia > Clostridium)
The steps and any description are KEGG's general ones. This genome's genes are matched to them by orthology.
Class: Metabolism > Biosynthesis of other secondary metabolites

Monobactams are beta-lactam antibiotics containing a monocyclic beta-lactam nucleus, which is structurally different from penicillin and cephalosporin core structures with another fused ring. This diagram shows biosynthesis of nocardicin A, a naturally occurring monobactam, via the pentapeptide formed by condensation of L-4-hydroxyphenylglycine (L-pHPG), L-arginine and L-serine. Other naturally occurring monobactams are also shown but the biosynthetic pathway is not yet fully characterized. Sulfazecin and other 3-aminomonobactamic acid derivatives are derived from serine or threonine, and tabtoxinine-beta-lactam is a phytotoxin. Aztreonam, a synthetic monobactam originally isolated as SQ 26,180 from Chromobacterium violaceum, is the first clinically used monobactam.

## Reactions
* L-Aspartate => 4-Phospho-L-aspartate. ATP + L-Aspartate <=> ADP + 4-Phospho-L-aspartate (R00480, EC 2.7.2.4). Catalysed by aspartate kinase: CLI_1717, lysC (CLI_3510), dapG (CLI_2465).
* Pyruvate + L-Aspartate 4-semialdehyde => (2S,4S)-4-Hydroxy-2,3,4,5-tetrahydrodipicolinate. L-Aspartate 4-semialdehyde + Pyruvate <=> (2S,4S)-4-Hydroxy-2,3,4,5-tetrahydrodipicolinate + H2O (R10147, EC 4.3.3.7). Catalysed by 4-hydroxy-tetrahydrodipicolinate synthase: dapA (CLI_3217).
* (2S,4S)-4-Hydroxy-2,3,4,5-tetrahydrodipicolinate => 2,3,4,5-Tetrahydrodipicolinate. 2,3,4,5-Tetrahydrodipicolinate + NAD+ + H2O <=> (2S,4S)-4-Hydroxy-2,3,4,5-tetrahydrodipicolinate + NADH + H+ (R04198, EC 1.17.1.8). Catalysed by 4-hydroxy-tetrahydrodipicolinate reductase: dapB_1 (CLI_0877), dapB_2 (CLI_3218).
* (2S,4S)-4-Hydroxy-2,3,4,5-tetrahydrodipicolinate => 2,3,4,5-Tetrahydrodipicolinate. 2,3,4,5-Tetrahydrodipicolinate + NADP+ + H2O <=> (2S,4S)-4-Hydroxy-2,3,4,5-tetrahydrodipicolinate + NADPH + H+ (R04199, EC 1.17.1.8). Catalysed by 4-hydroxy-tetrahydrodipicolinate reductase: dapB_1, dapB_2.

## Other genes on the map
* asd (CLI_3216): aspartate-semialdehyde dehydrogenase [K00133; EC 1.2.1.11]
